One subsystem of Microcystis_aeruginosa_PCC_7005_net_KBase_model (jackmeersman/ComputationalBiologyResearch), a genome-scale metabolic model of Microcystis aeruginosa PCC 7005: 4 reactions and 4 genes.
The model file names no subsystems; reactions are grouped by the subsystem or pathway that their identifiers have in BiGG, VMH, KEGG or MetaCyc, so a group may be only a fragment of its pathway.

1. ATP:acetate phosphotransferase, EC 2.7.2.1, 2.7.2.15
   ATP + Acetate <-> ADP + Acetylphosphate  (cytosol_0)
   Genes: kb|g.215702.CDS.4319

2. acetyl CoA phosphate acetyltransferase, EC 2.3.1.8
   Phosphate + Acetyl-CoA <-> CoA + Acetylphosphate  (cytosol_0)
   Genes: kb|g.215702.CDS.2865

3. L-arginine:taurine amidinotransferase, EC 2.1.4.1
   L-Arginine + Taurine <-> Ornithine + Taurocyamine  (cytosol_0)
   Genes: kb|g.215702.CDS.299

4. Taurine, 2-oxoglutarate:O2 oxidoreductase (sulfite-forming), EC 1.14.11.17
   O2 + 2-Oxoglutarate + Taurine -> CO2 + Succinate + Sulfite + Aminoacetaldehyde  (cytosol_0)
   Genes: kb|g.215702.CDS.3772

Genes: kb|g.215702.CDS.4319, kb|g.215702.CDS.299, kb|g.215702.CDS.2865, kb|g.215702.CDS.3772

Subsystem: Taurine and hypotaurine metabolism